One subsystem of Path2Models BMID000000140676, a genome-scale metabolic model of Pyrolobus fumarii (strain DSM 11204 / 1A): 6 reactions and 10 genes.
The model assigns no subsystems; reactions are grouped by the KEGG pathway of their KEGG reaction, so a group may be only a fragment of its pathway. Arrows are two-way because the pipeline did not curate directions.

- H2O + citraconate(2-) <=> D-erythro-3-methylmalate(2-) in the intracellular. R03898 (EC 4.2.1.35), encoded by PYRFU_RS03665 or PYRFU_RS09265. KEGG R03898.
- NADH(2-) + CO(2) + 2-oxobutanoate <=> D-erythro-3-methylmalate(2-) + NAD(+) in the intracellular. (2R,3S)-3-methylmalate:NAD+ oxidoreductase (EC 1.1.1.85, 1.1.1.n5), encoded by PYRFU_RS09335. KEGG R00994.
- H2O + citraconate(2-) <=> D-citramalate(2-) in the intracellular. (R)-2-Methylmalate hydro-lyase (EC 4.2.1.35), encoded by PYRFU_RS03665 or PYRFU_RS09265 or MetaCyc_GHUY_1666_MONOMER. KEGG R03896.
- H(+) + 2 pyruvate <=> CO(2) + 2-acetyllactate in the intracellular. pyruvate:pyruvate acetaldehydetransferase (decarboxylating) (EC 2.2.1.6, 4.1.3.18), encoded by ilvB or PYRFU_RS08325 or MetaCyc_GHUY_1739_MONOMER. KEGG R00006, R00226.
- CoA + itaconate(2-) + ATP <=> itaconyl-CoA(5-) + ADP + phosphate in the intracellular. Itaconate:CoA ligase (ADP-forming) (EC 6.2.1.5), encoded by sucD or sucC. KEGG R02404.
- H2O + citraconate(2-) <=> β-methyl-D-malate in the intracellular. R03897, encoded by MetaCyc_GHUY_63_MONOMER. KEGG R03897.

Genes: PYRFU_RS03665, PYRFU_RS09265, PYRFU_RS09335, MetaCyc_GHUY_1666_MONOMER, ilvB, PYRFU_RS08325, MetaCyc_GHUY_1739_MONOMER, sucD, sucC, MetaCyc_GHUY_63_MONOMER

Subsystem: C5-Branched dibasic acid metabolism